Exchange and demand reactions in Sphingomonas phyllosphaerae
Subsystem of Sphingomonas_phyllosphaerae_5_2_SEED_model (roschlec/phdproject), a genome-scale metabolic model of Sphingomonas phyllosphaerae. It holds 96 reactions.

Boundary reactions, extracellular_0, both ways: H+; Fumarate; Nitrite; Succinate; Pb; L-alanylglycine; ala-L-Thr-L; PPi; ala-L-glu-L; Salicin; Cd2+; Cbl; GLUM; D-Fructose; H2O; L-Glutamate; Na+; Ubiquinone-8; Ubiquinol-8; Ca2+; Cu2+; L-Arabinose; D-Mannitol; Cys-Gly; GLCN; NH3; hexanesulfonate; Fe2+; Maltose; Nicotinamide ribonucleotide; Glycerol; Gly-Met; Phosphate; ala-L-asp-L; Sucrose; ethanesulfonate; Dulcose; Taurine; Gly-Phe; Xylose; N-Acetyl-D-glucosamine; Gly-Cys; Ursin; Glucuronate; Gly-Gln; Sorbitol; Vitamin B12r; D-Galacturonate; Galactose; Mg; K+; D-Mannose; Arsenate; Isethionate; butanesulfonate; BET; Zn2+; Gly-Tyr; fe3; L-Proline; Mn2+; Co2+; Cl-; Hg2+; Ala-Leu; L-Cysteate; gly-asp-L; D-Glucose; Nitrate; MOPS; TRHL; Sulfoacetate; gly-pro-L; Sulfate; Gly-Leu; O2; Vitamin B12; gly-glu-L; methanesulfonate; Ala-Gln; Arsenite; met-L-ala-L; gly-asn-L; Ala-His; L-Malate; CO2; Spermidine; Myristic acid; ddca; meso-2,6-Diaminopimelate; Menaquinone 7; L-Lysine; Thiamine phosphate; ocdca.

Boundary reactions, cytosol_0, both ways: glycogen(n-1); Biomass.